Pyruvate metabolism in Escherichia coli (strain UM146)
Subsystem of Path2Models BMID000000142482, a genome-scale metabolic model of Escherichia coli (strain UM146). It holds 43 reactions and 93 genes.
The model assigns no subsystems; reactions are grouped by the KEGG pathway of their KEGG reaction, so a group may be only a fragment of its pathway. Arrows are two-way because the pipeline did not curate directions.

reaction | equation | compartment | EC | gene rule | PMID
Acetyl-CoA:acetyl-CoA C-acetyltransferase | CoA + acetoacetyl-CoA(4-) ⇌ 2 acetyl-CoA(4-) | intracellular | 2.3.1.16, 2.3.1.9 | UM146_02205 or UM146_05680 | -
acetyl-CoA:enzyme N6-(dihydrolipoyl)lysine S-acetyltransferase | dihydrolipoylprotein + acetyl-CoA(4-) ⇌ CoA + [Dihydrolipoyllysine-residue acetyltransferase] S-acetyldihydrolipoyllysine | intracellular | 2.3.1.12 | UM146_23380 or UM146_20425 or UM146_23375 or UM146_23385 | -
R03270 | H(+) + [Dihydrolipoyllysine-residue acetyltransferase] S-acetyldihydrolipoyllysine + Thiamine diphosphate ⇌ 2-Hydroxyethyl-ThPP + Enzyme N6-(lipoyl)lysine | intracellular | 1.2.4.1 | UM146_23375 or UM146_20425 or UM146_23380 or UM146_23385 | -
pyruvate:thiamin diphosphate acetaldehydetransferase (decarboxylating) | H(+) + H(+) + pyruvate + Thiamine diphosphate ⇌ CO(2) + 2-Hydroxyethyl-ThPP | intracellular | 1.2.4.1, 2.2.1.6, 4.1.1.1 | UM146_23375 or UM146_18560 or UM146_18565 or UM146_18985 or UM146_18990 or UM146_23175 or UM146_23180 or UM146_20425 or UM146_23380 or UM146_23385 or MetaCyc_GI9Z_2640_MONOMER or MetaCyc_GI9Z_4667_MONOMER | -
ATP:oxaloacetate carboxy-lyase (transphosphorylating;phosphoenolpyruvate-forming) | CO(2) + ADP + phosphoenolpyruvate ⇌ ATP + oxaloacetate | intracellular | 4.1.1.49 | UM146_17070 or UM146_20035 or MetaCyc_GI9Z_3412_MONOMER | -
(S)-malate:NAD+ oxidoreductase | H(+) + NADH(2-) + oxaloacetate ⇌ NAD(+) + (S)-malate | intracellular | 1.1.1.299, 1.1.1.37, 1.1.1.38 | UM146_00230 or MetaCyc_GI9Z_47_MONOMER | -
(S)-malate hydro-lyase (fumarate-forming) | H2O + fumarate(2-) ⇌ (S)-malate | intracellular | 4.2.1.2 | UM146_09095 or UM146_09100 or UM146_20845 or MetaCyc_GI9Z_1814_MONOMER | -
(S)-malate:NAD+ oxidoreductase (decarboxylating) | NAD(+) + (S)-malate ⇌ NADH(2-) + CO(2) + pyruvate | intracellular | 1.1.1.38, 1.1.1.39, 1.1.1.40, 4.1.1.3 | UM146_09635 or UM146_04360 or MetaCyc_GI9Z_1917_MONOMER | -
phosphate:oxaloacetate carboxy-lyase (adding phosphate;phosphoenolpyruvate-forming) | H(+) + oxaloacetate + phosphate ⇌ CO(2) + H2O + phosphoenolpyruvate | intracellular | 4.1.1.31 | UM146_20035 or UM146_17070 | -
(S)-Malate:NADP+ oxidoreductase(oxaloacetate-decarboxylating) | CO(2) + pyruvate + NADPH ⇌ NADP(+) + (S)-malate | intracellular | 1.1.1.38, 1.1.1.39, 1.1.1.40, 4.1.1.3 | UM146_04360 or MetaCyc_GI9Z_867_MONOMER | -
(S)-Malate:(acceptor) oxidoreductase | H(+) + FAD + (S)-malate ⇌ H(+) + FADH2 + oxaloacetate | intracellular | 1.1.5.4, 1.1.99.16 | UM146_05750 | -
(S)-Lactate:oxaloacetate oxidoreductase | pyruvate + (S)-malate ⇌ (S)-lactate + oxaloacetate | intracellular | 1.1.99.7 | UM146_18190 or UM146_20445 | -
(S)-Lactate:NAD+ oxidoreductase | H(+) + NADH(2-) + pyruvate ⇌ (S)-lactate + NAD(+) | intracellular | 1.1.1.27 | UM146_20445 or UM146_18190 or MetaCyc_GI9Z_4084_MONOMER | -
(S)-lactaldehyde:NAD+ oxidoreductase | H2O + (S)-lactaldehyde + NAD(+) ⇌ 2 H(+) + NADH(2-) + (S)-lactate | intracellular | 1.2.1.-, 1.2.1.21, 1.2.1.22 | UM146_09930 | -
(S)-Lactate:ferricytochrome-c 2-oxidoreductase | 2 H(+) + pyruvate + 2 ferrocytochrome c ⇌ (S)-lactate + 2 ferricytochrome c | intracellular | 1.1.2.3 | UM146_18190 or UM146_20445 | -
enzyme N6-(dihydrolipoyl)lysine:NAD+ oxidoreductase | H(+) + NADH(2-) + Enzyme N6-(lipoyl)lysine ⇌ dihydrolipoylprotein + NAD(+) | intracellular | 1.8.1.4 | UM146_20425 or UM146_23385 or UM146_13990 or UM146_13995 or UM146_20415 or UM146_20420 or UM146_23375 or UM146_23380 | -
acetaldehyde:NAD+ oxidoreductase (CoA-acetylating) | H(+) + NADH(2-) + acetyl-CoA(4-) ⇌ CoA + acetaldehyde + NAD(+) | intracellular | 1.2.1.10 | UM146_04400 or UM146_10870 or MetaCyc_GI9Z_1972_MONOMER or MetaCyc_GI9Z_3615_MONOMER | -
Acetaldehyde:NAD+ oxidoreductase | H2O + acetaldehyde + NAD(+) ⇌ 2 H(+) + NADH(2-) + acetate | intracellular | 1.17.1.4, 1.2.1.18, 1.2.1.19, 1.2.1.21, 1.2.1.22, 1.2.1.24, 1.2.1.28, 1.2.1.3, 1.2.1.31, 1.2.1.32, 1.2.1.36, 1.2.1.39, 1.2.1.41, 1.2.1.46, 1.2.1.47, 1.2.1.48, 1.2.1.5, 1.2.1.69, 1.2.1.8, 1.5.1.12 | - | -
ATP:acetate phosphotransferase | acetyl phosphate(2-) + ADP ⇌ acetate + ATP | intracellular | 2.7.2.1, 2.7.2.15 | UM146_05330 or MetaCyc_GI9Z_1066_MONOMER | -
pyruvate:ubiquinone oxidoreductase | H2O + pyruvate + Ubiquinone ⇌ CO(2) + acetate + Ubiquinol | intracellular | 1.2.5.1 | UM146_13295 | -
ATP:acetate adenylyltransferase | H(+) + acetate + ATP ⇌ diphosphate(3-) + acetyl AMP | intracellular | 6.2.1.1 | UM146_20540 | -
acetyl adenylate:CoA acetyltransferase | H(+) + AMP + acetyl-CoA(4-) ⇌ CoA + acetyl AMP | intracellular | 6.2.1.1 | UM146_20540 | -
diphosphate:acetate phosphotransferase | acetyl phosphate(2-) + phosphate ⇌ diphosphate(3-) + acetate | intracellular | 2.7.2.12 | UM146_05330 | -
Acetyl phosphate phosphohydrolase | H2O + acetyl phosphate(2-) ⇌ H(+) + acetate + phosphate | intracellular | 3.6.1.7 | UM146_12735 | -
Acetate:CoA ligase (ADP-forming) | CoA + acetate + ATP ⇌ acetyl-CoA(4-) + ADP + phosphate | intracellular | 6.2.1.13 | UM146_20540 | -
acetyl-CoA:3-methyl-2-oxobutanoate C-acetyltransferase (thioester-hydrolysing, carboxymethyl-forming) | H2O + acetyl-CoA(4-) + 3-methyl-2-oxobutanoate ⇌ H(+) + CoA + (2S)-2-isopropylmalate(2-) | intracellular | 2.3.3.13, 4.1.3.12 | UM146_23165 or MetaCyc_GI9Z_4627_MONOMER | -
acetyl-CoA:phosphate acetyltransferase | CoA + acetyl phosphate(2-) ⇌ acetyl-CoA(4-) + phosphate | intracellular | 2.3.1.8 | UM146_05325 or UM146_22030 or UM146_04385 or MetaCyc_GI9Z_872_MONOMER or MetaCyc_GI9Z_1065_MONOMER | -
Acetyl-CoA:formate C-acetyltransferase | CoA + pyruvate ⇌ acetyl-CoA(4-) + formate | intracellular | 1.97.1.4, 2.3.1.54 | UM146_00760 or UM146_13035 or UM146_13535 or UM146_20010 or UM146_22045 or UM146_20425 or UM146_23375 or UM146_23380 or UM146_23385 or MetaCyc_GI9Z_2589_MONOMER or MetaCyc_GI9Z_3993_MONOMER or MetaCyc_GI9Z_4403_MONOMER | -
acetyl-CoA:glyoxylate C-acetyltransferase (thioester-hydrolysing, carboxymethyl-forming) | H2O + acetyl-CoA(4-) + glyoxylate ⇌ H(+) + CoA + (S)-malate | intracellular | 2.3.3.9, 4.1.3.2 | UM146_01520 or UM146_20130 or MetaCyc_GI9Z_308_MONOMER or MetaCyc_GI9Z_4021_MONOMER | -
(S)-malate:NADP+ oxidoreductase | H(+) + oxaloacetate + NADPH ⇌ NADP(+) + (S)-malate | intracellular | 1.1.1.299, 1.1.1.82 | UM146_00230 | -
Acetyl-CoA:carbon-dioxide ligase (ADP-forming) | H(+) + malonyl-CoA(5-) + ADP + phosphate ⇌ acetyl-CoA(4-) + ATP + bicarbonate | intracellular | 6.4.1.2 | UM146_00130 or UM146_00135 or UM146_05230 or UM146_23730 | -
pyruvate:ferredoxin 2-oxidoreductase (CoA-acetylating) | H(+) + CO(2) + reduced ferredoxin + acetyl-CoA(4-) ⇌ CoA + oxidized ferredoxin + pyruvate | intracellular | 1.2.7.-, 1.2.7.1 | UM146_00760 or UM146_13035 or UM146_13535 or UM146_20010 or UM146_20425 or UM146_22045 or UM146_23375 or UM146_23380 or UM146_23385 or UM146_10030 | -
ATP:pyruvate 2-O-phosphotransferase | pyruvate + ATP ⇌ H(+) + ADP + phosphoenolpyruvate | intracellular | 2.7.1.40 | UM146_07880 or UM146_08775 or UM146_04115 or UM146_08640 or MetaCyc_GI9Z_1572_MONOMER or MetaCyc_GI9Z_1747_MONOMER | -
ATP:pyruvate,water phosphotransferase | H2O + pyruvate + ATP ⇌ 2 H(+) + AMP + phosphoenolpyruvate + phosphate | intracellular | 2.7.9.2 | UM146_08640 or UM146_07880 or UM146_08775 or MetaCyc_GI9Z_1720_MONOMER | -
NTP:pyruvate O2-phosphotransferase | pyruvate + ribonucleoside triphosphate ⇌ ribonucleoside diphosphate + phosphoenolpyruvate | intracellular | 2.7.1.40 | UM146_07880 or UM146_08775 or UM146_08640 | -
GTP:oxaloacetate carboxy-lyase (adding GTP;phosphoenolpyruvate-forming) | H(+) + oxaloacetate + GTP ⇌ CO(2) + GDP(2-) + phosphoenolpyruvate | intracellular | 4.1.1.32 | UM146_17070 or UM146_20035 | -
ITP:oxaloacetate carboxy-lyase (adding ITP; phosphoenolpyruvate-forming) | H(+) + CO(2) + phosphoenolpyruvate + IDP ⇌ ITP(3-) + oxaloacetate | intracellular | 4.1.1.32, 4.1.1.49 | UM146_17070 or UM146_20035 | -
pyruvaldehyde:NAD+ oxidoreductase | H2O + methylglyoxal + NAD(+) ⇌ 2 H(+) + NADH(2-) + pyruvate | intracellular | 1.2.1.22, 1.2.1.23, 1.2.1.8 | UM146_09930 | -
(R)-Lactate:NAD+ oxidoreductase | H(+) + NADH(2-) + pyruvate ⇌ (R)-lactate + NAD(+) | intracellular | 1.1.1.28 | UM146_06120 or UM146_10010 or MetaCyc_GI9Z_1984_MONOMER or MetaCyc_GI9Z_1225_MONOMER | -
(R)-S-Lactoylglutathione hydrolase | H(+) + (R)-lactate + glutathione ⇌ (R)-S-lactoylglutathionate(1-) + H2O | intracellular | 3.1.2.6 | UM146_16265 or MetaCyc_GI9Z_3240_MONOMER | -
(R)-S-Lactoylglutathione methylglyoxal-lyase (isomerizing) | methylglyoxal + glutathione ⇌ (R)-S-lactoylglutathionate(1-) | intracellular | 4.4.1.5 | UM146_08895 or MetaCyc_GI9Z_1773_MONOMER | -
(R)-Lactaldehyde:NAD+ oxidoreductase | H(+) + NADH(2-) + methylglyoxal ⇌ NAD(+) + (R)-lactaldehyde | intracellular | 1.1.1.21, 1.1.1.78, 1.1.1.79 | UM146_12160 | -
Succinate:ubiquinone oxidoreductase | succinate(2-) + Ubiquinone ⇌ Ubiquinol + fumarate(2-) | intracellular | 1.3.5.1 | UM146_14000 or UM146_14005 or UM146_14010 or UM146_14015 or UM146_21005 or UM146_21010 or UM146_21015 or UM146_21020 | -

Genes: UM146_23375, UM146_18560, UM146_18565, UM146_18985, UM146_18990, UM146_23175, UM146_23180, UM146_20425, UM146_23380, UM146_23385, MetaCyc_GI9Z_2640_MONOMER, MetaCyc_GI9Z_4667_MONOMER, UM146_20445, UM146_18190, MetaCyc_GI9Z_4084_MONOMER, UM146_07880, UM146_08775, UM146_04115, UM146_08640, MetaCyc_GI9Z_1572_MONOMER, MetaCyc_GI9Z_1747_MONOMER, UM146_13990, UM146_13995, UM146_20415, UM146_20420, UM146_17070, UM146_20035, MetaCyc_GI9Z_3412_MONOMER, UM146_09095, UM146_09100, UM146_20845, MetaCyc_GI9Z_1814_MONOMER, UM146_00230, MetaCyc_GI9Z_47_MONOMER, UM146_02205, UM146_05680, UM146_23165, MetaCyc_GI9Z_4627_MONOMER, UM146_04400, UM146_10870, MetaCyc_GI9Z_1972_MONOMER, MetaCyc_GI9Z_3615_MONOMER, UM146_05325, UM146_22030, UM146_04385, MetaCyc_GI9Z_872_MONOMER, MetaCyc_GI9Z_1065_MONOMER, UM146_05330, MetaCyc_GI9Z_1066_MONOMER, MetaCyc_GI9Z_1720_MONOMER, UM146_09930, UM146_08895, MetaCyc_GI9Z_1773_MONOMER, UM146_06120, UM146_10010, MetaCyc_GI9Z_1984_MONOMER, MetaCyc_GI9Z_1225_MONOMER, UM146_16265, MetaCyc_GI9Z_3240_MONOMER, UM146_09635, UM146_04360, MetaCyc_GI9Z_1917_MONOMER, UM146_00760, UM146_13035, UM146_13535, UM146_20010, UM146_22045, MetaCyc_GI9Z_2589_MONOMER, MetaCyc_GI9Z_3993_MONOMER, MetaCyc_GI9Z_4403_MONOMER, MetaCyc_GI9Z_867_MONOMER, UM146_05750, UM146_01520, UM146_20130, MetaCyc_GI9Z_308_MONOMER, MetaCyc_GI9Z_4021_MONOMER, UM146_13295, UM146_20540, UM146_00130, UM146_00135, UM146_05230, UM146_23730, UM146_12160, UM146_12735, UM146_10030, UM146_14000, UM146_14005, UM146_14010, UM146_14015, UM146_21005, UM146_21010, UM146_21015, UM146_21020